A KEGG organism pathway
Organism: Janthinobacterium svalbardensis (Prokaryotes > Bacteria > Betaproteobacteria > Janthinobacterium) (part 2 of 2)
Genes are placed on KEGG's reference pathway by orthology. The organism may not use every step.

Reaction sequence 14 (genes listed for only part of it):
(2) Adenosyl cobyrinate a,c diamide => Adenosyl cobyrinate hexaamide. Adenosyl cobyrinate a,c diamide + 4 L-Glutamine + 4 ATP + 4 H2O <=> Adenosyl cobyrinate hexaamide + 4 L-Glutamate + 4 Orthophosphate + 4 ADP (R05225, EC 6.3.5.10). Catalysed by adenosylcobyric acid synthase: CNX70_05840.
(3) Adenosyl cobyrinate hexaamide => Adenosyl cobinamide. ATP + Adenosyl cobyrinate hexaamide + (R)-1-Aminopropan-2-ol <=> ADP + Orthophosphate + Adenosyl cobinamide (R07302, EC 6.3.1.10). Catalysed by cobalamin biosynthesis protein CobC: CNX70_05855; adenosylcobinamide-phosphate synthase: CNX70_05860, CNX70_07475.
(4) Adenosyl cobinamide => Adenosyl cobinamide phosphate. Adenosyl cobinamide + ATP <=> Adenosyl cobinamide phosphate + ADP (R05221, EC 2.7.1.156). Catalysed by adenosylcobinamide kinase / adenosylcobinamide-phosphate guanylyltransferase: CNX70_05865. Alternatively: Adenosyl cobinamide + GTP <=> Adenosyl cobinamide phosphate + GDP (R06558, EC 2.7.1.156). Catalysed by adenosylcobinamide kinase / adenosylcobinamide-phosphate guanylyltransferase: CNX70_05865.
  Alternative to steps 3-4: Adenosyl cobyrinate hexaamide => Adenosyl cobinamide phosphate. Adenosyl cobyrinate hexaamide + D-1-Aminopropan-2-ol O-phosphate + ATP <=> Adenosyl cobinamide phosphate + ADP + Orthophosphate (R06529, EC 6.3.1.10). Catalysed by cobalamin biosynthesis protein CobC: CNX70_05855; adenosylcobinamide-phosphate synthase: CNX70_05860, CNX70_07475.
(5) Adenosyl cobinamide phosphate => Adenosine-GDP-cobinamide. Adenosyl cobinamide phosphate + GTP <=> Adenosine-GDP-cobinamide + Diphosphate (R05222, EC 2.7.7.62). Catalysed by adenosylcobinamide kinase / adenosylcobinamide-phosphate guanylyltransferase: CNX70_05865.
(6) New starting compound: Dimethylbenzimidazole => N1-(5-Phospho-alpha-D-ribosyl)-5,6-dimethylbenzimidazole. Nicotinate D-ribonucleotide + Dimethylbenzimidazole <=> Nicotinate + N1-(5-Phospho-alpha-D-ribosyl)-5,6-dimethylbenzimidazole + H+ (R04148, EC 2.4.2.21). Catalysed by nicotinate-nucleotide--dimethylbenzimidazole phosphoribosyltransferase: cobT (CNX70_05900).
(7) N1-(5-Phospho-alpha-D-ribosyl)-5,6-dimethylbenzimidazole => alpha-Ribazole. Reaction R04594. No gene is listed for this step.
(8) Adenosine-GDP-cobinamide + alpha-Ribazole => Cobamide coenzyme. Cobamide coenzyme + GMP <=> Adenosine-GDP-cobinamide + alpha-Ribazole (R05223, EC 2.7.8.26). Catalysed by adenosylcobinamide-GDP ribazoletransferase: CNX70_05895.

Reaction sequence 15 (genes listed for only part of it):
(1) Malonyl-[acyl-carrier protein] => Malonyl-[acp] methyl ester. S-Adenosyl-L-methionine + Malonyl-[acyl-carrier protein] <=> S-Adenosyl-L-homocysteine + Malonyl-[acp] methyl ester (R09543, EC 2.1.1.197). Catalysed by malonyl-CoA O-methyltransferase: CNX70_05415.
(2) Malonyl-[acp] methyl ester => 3-Ketoglutaryl-[acp] methyl ester. Malonyl-[acp] methyl ester + Malonyl-[acyl-carrier protein] <=> 3-Ketoglutaryl-[acp] methyl ester + CO2 + Acyl-carrier protein (R10115, EC 2.3.1.179). Catalysed by 3-oxoacyl-[acyl-carrier-protein] synthase II: fabF (CNX70_20100).
(3) 3-Ketoglutaryl-[acp] methyl ester => 3-Hydroxyglutaryl-[acp] methyl ester. 3-Ketoglutaryl-[acp] methyl ester + NADPH + H+ <=> 3-Hydroxyglutaryl-[acp] methyl ester + NADP+ (R10116, EC 1.1.1.100). Catalysed by 3-oxoacyl-[acyl-carrier protein] reductase: CNX70_17090, fabG (CNX70_20110).
(4) 3-Hydroxyglutaryl-[acp] methyl ester => Enoylglutaryl-[acp] methyl ester. 3-Hydroxyglutaryl-[acp] methyl ester <=> Enoylglutaryl-[acp] methyl ester + H2O (R10117, EC 4.2.1.59). Catalysed by 3-hydroxyacyl-[acyl-carrier-protein] dehydratase: fabZ (CNX70_13600).
(5) Enoylglutaryl-[acp] methyl ester => Glutaryl-[acp] methyl ester. Enoylglutaryl-[acp] methyl ester + NADPH + H+ <=> Glutaryl-[acp] methyl ester + NADP+ (R10118, EC 1.3.1.10). Catalysed by enoyl-[acyl-carrier protein] reductase I: CNX70_20190, CNX70_25810.
(6) Glutaryl-[acp] methyl ester => 3-Ketopimeloyl-[acp] methyl ester. Glutaryl-[acp] methyl ester + Malonyl-[acyl-carrier protein] <=> 3-Ketopimeloyl-[acp] methyl ester + CO2 + Acyl-carrier protein (R10119, EC 2.3.1.179). Catalysed by 3-oxoacyl-[acyl-carrier-protein] synthase II: fabF.
(7) 3-Ketopimeloyl-[acp] methyl ester => 3-Hydroxypimeloyl-[acp] methyl ester. 3-Ketopimeloyl-[acp] methyl ester + NADPH + H+ <=> 3-Hydroxypimeloyl-[acp] methyl ester + NADP+ (R10120, EC 1.1.1.100). Catalysed by 3-oxoacyl-[acyl-carrier protein] reductase: CNX70_17090, fabG.
(8) 3-Hydroxypimeloyl-[acp] methyl ester => Enoylpimeloyl-[acp] methyl ester. 3-Hydroxypimeloyl-[acp] methyl ester <=> Enoylpimeloyl-[acp] methyl ester + H2O (R10121, EC 4.2.1.59). Catalysed by 3-hydroxyacyl-[acyl-carrier-protein] dehydratase: fabZ.
(9) Enoylpimeloyl-[acp] methyl ester => Pimeloyl-[acyl-carrier protein] methyl ester. Enoylpimeloyl-[acp] methyl ester + NADPH + H+ <=> Pimeloyl-[acyl-carrier protein] methyl ester + NADP+ (R10122, EC 1.3.1.10). Catalysed by enoyl-[acyl-carrier protein] reductase I: CNX70_20190, CNX70_25810.
(10) Pimeloyl-[acyl-carrier protein] methyl ester => Pimeloyl-[acyl-carrier protein]. Reaction R09725. No gene is listed for this step.

Reaction sequence 16:
(1) L-Glutamine => Carbamoyl phosphate. 2 ATP + L-Glutamine + HCO3- + H2O <=> 2 ADP + Orthophosphate + L-Glutamate + Carbamoyl phosphate (R00575, EC 6.3.5.5). Catalysed by carbamoyl-phosphate synthase large subunit: carB (CNX70_12445); carbamoyl-phosphate synthase small subunit: CNX70_12440.
(2) Carbamoyl phosphate => N-Carbamoyl-L-aspartate. Carbamoyl phosphate + L-Aspartate <=> Orthophosphate + N-Carbamoyl-L-aspartate (R01397, EC 2.1.3.2). Catalysed by aspartate carbamoyltransferase catalytic subunit: pyrB (CNX70_25315).
(3) N-Carbamoyl-L-aspartate => (S)-Dihydroorotate. (S)-Dihydroorotate + H2O <=> N-Carbamoyl-L-aspartate (R01993, EC 3.5.2.3). Catalysed by dihydroorotase: CNX70_25310, CNX70_27590.
(4) (S)-Dihydroorotate => Orotate. (S)-Dihydroorotate + Quinone <=> Orotate + Hydroquinone (R01868, EC 1.3.5.2). Catalysed by dihydroorotate dehydrogenase: CNX70_23735.
(5) Orotate + 5-Phospho-alpha-D-ribose 1-diphosphate => Orotidine 5'-phosphate. Orotidine 5'-phosphate + Diphosphate <=> Orotate + 5-Phospho-alpha-D-ribose 1-diphosphate (R01870, EC 2.4.2.10). Catalysed by orotate phosphoribosyltransferase: CNX70_04700.
(6) Orotidine 5'-phosphate => UMP. Orotidine 5'-phosphate <=> UMP + CO2 (R00965, EC 4.1.1.23). Catalysed by orotidine-5'-phosphate decarboxylase: pyrF (CNX70_07275).

Reaction sequence 17 (genes listed for only part of it):
(1) Sulfur-carrier protein => Adenylyl-[sulfur-carrier protein]. Reaction R07459. No gene is listed for this step.
(2) Adenylyl-[sulfur-carrier protein] => Thiocarboxy-[sulfur-carrier protein]. Reaction R07461. No gene is listed for this step.
(3) New starting compound: L-Tyrosine => Iminoglycine. Reaction R10246. No gene is listed for this step.
(4) 1-Deoxy-D-xylulose 5-phosphate + Iminoglycine + Thiocarboxy-[sulfur-carrier protein] => 2-[(2R,5Z)-2-Carboxy-4-methylthiazol-5(2H)-ylidene]ethyl phosphate. 1-Deoxy-D-xylulose 5-phosphate + Iminoglycine + Thiocarboxy-[sulfur-carrier protein] <=> 2-[(2R,5Z)-2-Carboxy-4-methylthiazol-5(2H)-ylidene]ethyl phosphate + Sulfur-carrier protein + 2 H2O (R10247, EC 2.8.1.10). Catalysed by thiazole synthase: CNX70_05150, CNX70_10670.
(5) 2-[(2R,5Z)-2-Carboxy-4-methylthiazol-5(2H)-ylidene]ethyl phosphate => 2-(2-Carboxy-4-methylthiazol-5-yl)ethyl phosphate. Reaction R09977. No gene is listed for this step.
(6) New starting compound: Aminoimidazole ribotide => 4-Amino-2-methyl-5-(phosphooxymethyl)pyrimidine. Aminoimidazole ribotide + S-Adenosyl-L-methionine <=> 4-Amino-2-methyl-5-(phosphooxymethyl)pyrimidine + 5'-Deoxyadenosine + L-Methionine + Formate + CO (R03472, EC 4.1.99.17). Catalysed by phosphomethylpyrimidine synthase: CNX70_05140.
(7) 4-Amino-2-methyl-5-(phosphooxymethyl)pyrimidine => 4-Amino-5-hydroxymethyl-2-methylpyrimidine diphosphate. ATP + 4-Amino-2-methyl-5-(phosphooxymethyl)pyrimidine <=> ADP + 4-Amino-5-hydroxymethyl-2-methylpyrimidine diphosphate (R04509, EC 2.7.4.7). Catalysed by hydroxymethylpyrimidine/phosphomethylpyrimidine kinase: CNX70_05155, CNX70_25370.
(8) 4-Amino-5-hydroxymethyl-2-methylpyrimidine diphosphate + 2-(2-Carboxy-4-methylthiazol-5-yl)ethyl phosphate => Thiamin monophosphate. 4-Amino-5-hydroxymethyl-2-methylpyrimidine diphosphate + 2-(2-Carboxy-4-methylthiazol-5-yl)ethyl phosphate <=> Thiamin monophosphate + Diphosphate + CO2 (R10712, EC 2.5.1.3). Catalysed by thiamine-phosphate pyrophosphorylase: CNX70_05160.
(9) Thiamin monophosphate => Thiamin diphosphate. ATP + Thiamin monophosphate <=> ADP + Thiamin diphosphate (R00617, EC 2.7.4.16). Catalysed by thiamine-monophosphate kinase: thiL (CNX70_26355).

Reaction sequence 18 (genes listed for only part of it):
(1) L-Tryptophan => L-Formylkynurenine. L-Tryptophan + Oxygen <=> L-Formylkynurenine (R00678, EC 1.13.11.11). Catalysed by tryptophan 2,3-dioxygenase: kynA (CNX70_10965).
(2) L-Formylkynurenine => L-Kynurenine. Reaction R01959. No gene is listed for this step.
(3) L-Kynurenine => 3-Hydroxy-L-kynurenine. Reaction R01960. No gene is listed for this step.
(4) 3-Hydroxy-L-kynurenine => 3-Hydroxyanthranilate. 3-Hydroxy-L-kynurenine + H2O <=> 3-Hydroxyanthranilate + L-Alanine (R02668, EC 3.7.1.3). Catalysed by kynureninase: kynU (CNX70_10970).
(5) 3-Hydroxyanthranilate => 2-Amino-3-carboxymuconate semialdehyde. Reaction R02665. No gene is listed for this step.
(6) 2-Amino-3-carboxymuconate semialdehyde => Quinolinate. Quinolinate + H2O <=> 2-Amino-3-carboxymuconate semialdehyde (R04293). Non-enzymatic.
(7) Quinolinate => Nicotinate D-ribonucleotide. Reaction R03348 (CNX70_16365), as in step 3 of reaction sequence 7.
(8) Nicotinate D-ribonucleotide => Deamino-NAD+. Reaction R03005 (nadD), as in step 4 of reaction sequence 7.
(9) Deamino-NAD+ => NAD+. Reaction R00257 (CNX70_01390, CNX70_10560), as in step 5 of reaction sequence 7.

Reaction sequence 19 (genes listed for only part of it):
(1) D-Erythrose 4-phosphate <=> 4-Phospho-D-erythronate. Reaction R01825. No gene is listed for this step.
(2) 4-Phospho-D-erythronate <=> 2-Oxo-3-hydroxy-4-phosphobutanoate. Reaction R04210. No gene is listed for this step.
(3) 2-Oxo-3-hydroxy-4-phosphobutanoate <=> O-Phospho-4-hydroxy-L-threonine. O-Phospho-4-hydroxy-L-threonine + 2-Oxoglutarate <=> 2-Oxo-3-hydroxy-4-phosphobutanoate + L-Glutamate (R05085, EC 2.6.1.52). Catalysed by phosphoserine aminotransferase: CNX70_08150.
(4) O-Phospho-4-hydroxy-L-threonine => 2-Amino-3-oxo-4-phosphonooxybutyrate. O-Phospho-4-hydroxy-L-threonine + NAD+ <=> 2-Amino-3-oxo-4-phosphonooxybutyrate + NADH + H+ (R05681, EC 1.1.1.262). Catalysed by 4-hydroxythreonine-4-phosphate dehydrogenase: CNX70_27200.
(5) 2-Amino-3-oxo-4-phosphonooxybutyrate => 3-Amino-2-oxopropyl phosphate. 2-Amino-3-oxo-4-phosphonooxybutyrate <=> 3-Amino-2-oxopropyl phosphate + CO2 (R07406, EC 1.1.1.262). Catalysed by 4-hydroxythreonine-4-phosphate dehydrogenase: CNX70_27200.
(6) 3-Amino-2-oxopropyl phosphate => Pyridoxine phosphate. 3-Amino-2-oxopropyl phosphate + 1-Deoxy-D-xylulose 5-phosphate <=> Pyridoxine phosphate + Orthophosphate + 2 H2O (R05838, EC 2.6.99.2). Catalysed by pyridoxine 5-phosphate synthase: CNX70_20045, CNX70_24715.
(7) Pyridoxine phosphate => Pyridoxal phosphate. Reaction R00278. No gene is listed for this step.

Reaction sequence 20 (genes listed for only part of it):
(1) Tetrahydrofolate => 5,10-Methylenetetrahydrofolate. 5,10-Methylenetetrahydrofolate + Glycine + H2O <=> Tetrahydrofolate + L-Serine (R00945, EC 2.1.2.1). Catalysed by glycine hydroxymethyltransferase: glyA (CNX70_09350).
(2) 5,10-Methylenetetrahydrofolate <=> 5,10-Methenyltetrahydrofolate. 5,10-Methylenetetrahydrofolate + NADP+ <=> 5,10-Methenyltetrahydrofolate + NADPH (R01220, EC 1.5.1.5). Catalysed by methylenetetrahydrofolate dehydrogenase (NADP+) / methenyltetrahydrofolate cyclohydrolase: CNX70_24020.
(3) 5,10-Methenyltetrahydrofolate <=> 10-Formyltetrahydrofolate. 5,10-Methenyltetrahydrofolate + H2O <=> 10-Formyltetrahydrofolate + H+ (R01655, EC 3.5.4.9). Catalysed by methylenetetrahydrofolate dehydrogenase (NADP+) / methenyltetrahydrofolate cyclohydrolase: CNX70_24020.
(4) 10-Formyltetrahydrofolate => Tetrahydrofolate. Reaction R00943. No gene is listed for this step.

Reaction sequence 21 (genes listed for only part of it):
(1) L-Valine <=> 3-Methyl-2-oxobutanoic acid. L-Valine + 2-Oxoglutarate <=> 3-Methyl-2-oxobutanoic acid + L-Glutamate (R01214, EC 2.6.1.42). Catalysed by branched-chain amino acid aminotransferase: CNX70_12585.
(2) 3-Methyl-2-oxobutanoic acid => 2-Dehydropantoate. 5,10-Methylenetetrahydrofolate + 3-Methyl-2-oxobutanoic acid + H2O <=> Tetrahydrofolate + 2-Dehydropantoate (R01226, EC 2.1.2.11). Catalysed by 3-methyl-2-oxobutanoate hydroxymethyltransferase: panB (CNX70_26640).
(3) 2-Dehydropantoate => (R)-Pantoate. Reaction R02472. No gene is listed for this step.
(4) New starting compound: L-Aspartate => beta-Alanine. Reaction R00489. No gene is listed for this step.
(5) (R)-Pantoate + beta-Alanine => Pantothenate. ATP + (R)-Pantoate + beta-Alanine <=> AMP + Diphosphate + Pantothenate (R02473, EC 6.3.2.1). Catalysed by pantoate--beta-alanine ligase: CNX70_11055.

Further reactions:
  Uroporphyrinogen III => Precorrin 2. 2 S-Adenosyl-L-methionine + Uroporphyrinogen III <=> 2 S-Adenosyl-L-homocysteine + Precorrin 2 (R03194, EC 2.1.1.107). Catalysed by uroporphyrin-III C-methyltransferase: cobA (CNX70_08845), cobA (CNX70_12895); uroporphyrin-III C-methyltransferase: CNX70_10535.
  Sirohydrochlorin => Cobalt-sirohydrochlorin. Sirohydrochlorin + Cobalt ion <=> Cobalt-sirohydrochlorin + 2 H+ (R05807, EC 4.99.1.3). Catalysed by sirohydrochlorin cobaltochelatase: CNX70_08830.
  1,4-Dihydroxy-2-naphthoyl-CoA => 1,4-Dihydroxy-2-naphthoate. 1,4-Dihydroxy-2-naphthoyl-CoA + H2O <=> 1,4-Dihydroxy-2-naphthoate + CoA (R07262, EC 3.1.2.28). Catalysed by 1,4-dihydroxy-2-naphthoyl-CoA hydrolase: CNX70_15050.
  Hydrogenobyrinate a,c diamide => Cob(II)yrinate a,c diamide. Hydrogenobyrinate a,c diamide + Cobalt ion + ATP + H2O <=> Cob(II)yrinate a,c diamide + Orthophosphate + ADP + H+ (R05227, EC 6.6.1.2). Catalysed by cobaltochelatase CobS: CNX70_10715; cobaltochelatase CobT: CNX70_10710.
  Demethylmenaquinol => Menaquinol. Demethylmenaquinol + S-Adenosyl-L-methionine <=> Menaquinol + S-Adenosyl-L-homocysteine (R09736, EC 2.1.1.163). Catalysed by demethylmenaquinone methyltransferase / 2-methoxy-6-polyprenyl-1,4-benzoquinol methylase: CNX70_03750.
  Coproporphyrin III => Fe-coproporphyrin III. Fe-coproporphyrin III + 2 H+ <=> Coproporphyrin III + Fe2+ (R11329, EC 4.99.1.9). Catalysed by protoporphyrin/coproporphyrin ferrochelatase: CNX70_26750.
  D-Glucose 1-phosphate => UDP-glucose. UTP + D-Glucose 1-phosphate <=> Diphosphate + UDP-glucose (R00289, EC 2.7.7.9). Catalysed by UTP--glucose-1-phosphate uridylyltransferase: galU (CNX70_13515).
  UDP-glucose => UDP-glucuronate. UDP-glucose + H2O + 2 NAD+ <=> UDP-glucuronate + 2 NADH + 2 H+ (R00286, EC 1.1.1.22). Catalysed by UDPglucose 6-dehydrogenase: CNX70_08200.
  Thiamin monophosphate => Thiamine. Thiamin monophosphate + H2O <=> Thiamine + Orthophosphate (R02135, EC 3.1.3.1). Catalysed by alkaline phosphatase: CNX70_04930, CNX70_04935.
  3-Aminopropanal => beta-Alanine. 3-Aminopropanal + NAD+ + H2O <=> beta-Alanine + NADH + H+ (R00904, EC 1.2.1.3). Catalysed by aldehyde dehydrogenase (NAD+): CNX70_06050.
  8-Amino-7-(carboxyamino)nonanoate => Dethiobiotin. 8-Amino-7-(carboxyamino)nonanoate + ATP <=> Dethiobiotin + ADP + Orthophosphate (R12934, EC 6.3.3.3). Catalysed by dethiobiotin synthetase: bioD.
  Chorismate => 4-Amino-4-deoxychorismate. Chorismate + L-Glutamine <=> 4-Amino-4-deoxychorismate + L-Glutamate (R01716, EC 2.6.1.85). Catalysed by para-aminobenzoate synthetase / 4-amino-4-deoxychorismate lyase: pabB (CNX70_01850).
  4-Amino-4-deoxychorismate => 4-Aminobenzoate. 4-Amino-4-deoxychorismate <=> 4-Aminobenzoate + Pyruvate (R05553, EC 4.1.3.38). Catalysed by para-aminobenzoate synthetase / 4-amino-4-deoxychorismate lyase: pabB.
  Phylloquinone => Phylloquinol. Phylloquinone + NADH + H+ <=> Phylloquinol + NAD+ (R03816, EC 1.6.5.2). Catalysed by NAD(P)H dehydrogenase (quinone): CNX70_19830; NAD(P)H dehydrogenase (quinone): CNX70_17500; NAD(P)H dehydrogenase (quinone): CNX70_10705, CNX70_11475.
  Heme => Heme O. Heme + H2O + trans,trans-Farnesyl diphosphate <=> Heme O + Diphosphate (R07411, EC 2.5.1.141). Catalysed by heme o synthase: CNX70_05465.
  Heme O => Heme A. Heme O + H2O + 2 Acceptor <=> Heme A + 2 Reduced acceptor (R07412, EC 1.17.99.9). Catalysed by heme a synthase: CNX70_05460.
  GTP => 7,8-Dihydroneopterin 3'-triphosphate. GTP + H2O <=> 7,8-Dihydroneopterin 3'-triphosphate + Formate (R00424, EC 3.5.4.16). Catalysed by GTP cyclohydrolase IA: folE; GTP cyclohydrolase IB: CNX70_17245.
  7,8-Dihydroneopterin 3'-triphosphate => 6-Pyruvoyltetrahydropterin. 7,8-Dihydroneopterin 3'-triphosphate <=> 6-Pyruvoyltetrahydropterin + Triphosphate (R04286, EC 4.2.3.12). Catalysed by 6-pyruvoyltetrahydropterin/6-carboxytetrahydropterin synthase: queD (CNX70_16510).
  4-Methyl-5-(2-phosphooxyethyl)thiazole + 4-Amino-5-hydroxymethyl-2-methylpyrimidine diphosphate => Thiamin monophosphate. 4-Amino-5-hydroxymethyl-2-methylpyrimidine diphosphate + 4-Methyl-5-(2-phosphooxyethyl)thiazole <=> Diphosphate + Thiamin monophosphate (R03223, EC 2.5.1.3). Catalysed by thiamine-phosphate pyrophosphorylase: CNX70_05160.
  Menaquinone => Menaquinol. Menaquinone + H+ + NADH <=> Menaquinol + NAD+ (R02964, EC 1.6.5.2). Catalysed by NAD(P)H dehydrogenase (quinone): CNX70_19830; NAD(P)H dehydrogenase (quinone): CNX70_17500; NAD(P)H dehydrogenase (quinone): CNX70_10705, CNX70_11475.
  NAD+ => NADP+. ATP + NAD+ <=> ADP + NADP+ (R00104, EC 2.7.1.23). Catalysed by NAD+ kinase: CNX70_26760.
  Dihydrofolate <=> Folate. Dihydrofolate + NAD+ <=> Folate + NADH + H+ (R02235, EC 1.5.1.3). Catalysed by dihydrofolate reductase: CNX70_17590.
  Folate => Tetrahydrofolate. Tetrahydrofolate + 2 NAD+ <=> Folate + 2 NADH + 2 H+ (R00937, EC 1.5.1.3). Catalysed by dihydrofolate reductase: CNX70_17590.
  Tetrahydrofolate <=> THF-L-glutamate. ATP + Tetrahydrofolate + L-Glutamate <=> ADP + Orthophosphate + THF-L-glutamate (R00942, EC 6.3.2.17). Catalysed by dihydrofolate synthase / folylpolyglutamate synthase: CNX70_22335.
  Folate => Tetrahydrofolate. Tetrahydrofolate + 2 NADP+ <=> Folate + 2 NADPH + 2 H+ (R00940, EC 1.5.1.3). Catalysed by dihydrofolate reductase: CNX70_17590.
  Dihydrofolate <=> Folate. Dihydrofolate + NADP+ <=> Folate + NADPH + H+ (R02236, EC 1.5.1.3). Catalysed by dihydrofolate reductase: CNX70_17590.
  4-Amino-5-hydroxymethyl-2-methylpyrimidine => 4-Amino-2-methyl-5-(phosphooxymethyl)pyrimidine. ATP + 4-Amino-5-hydroxymethyl-2-methylpyrimidine <=> ADP + 4-Amino-2-methyl-5-(phosphooxymethyl)pyrimidine (R03471, EC 2.7.1.49). Catalysed by hydroxymethylpyrimidine/phosphomethylpyrimidine kinase: CNX70_05155, CNX70_25370.
  Enzyme N6-(dihydrolipoyl)lysine <=> Enzyme N6-(lipoyl)lysine. Enzyme N6-(dihydrolipoyl)lysine + NAD+ <=> Enzyme N6-(lipoyl)lysine + NADH + H+ (R07618, EC 1.8.1.4). Catalysed by dihydrolipoyl dehydrogenase: CNX70_00495, lpdA (CNX70_21535), lpdA (CNX70_24005).
  L-Methionine => S-Adenosyl-L-methionine. Orthophosphate + Diphosphate + S-Adenosyl-L-methionine <=> ATP + L-Methionine + H2O (R00177, EC 2.5.1.6). Catalysed by S-adenosylmethionine synthetase: CNX70_02835.
  Nicotinate => Nicotinate D-ribonucleotide. Nicotinate D-ribonucleotide + Diphosphate + ADP + Orthophosphate <=> Nicotinate + 5-Phospho-alpha-D-ribose 1-diphosphate + ATP + H2O + H+ (R01724, EC 6.3.4.21). Catalysed by nicotinate phosphoribosyltransferase: pncB (CNX70_07730).
  Cob(I)alamin => Cobamide coenzyme. ATP + Cob(I)alamin <=> Triphosphate + Cobamide coenzyme (R01492, EC 2.5.1.17). Catalysed by cob(I)alamin adenosyltransferase: CNX70_05280; cob(I)alamin adenosyltransferase: cobO.
  3-(4-Hydroxyphenyl)pyruvate => Homogentisate. 3-(4-Hydroxyphenyl)pyruvate + Oxygen <=> Homogentisate + CO2 (R02521, EC 1.13.11.27). Catalysed by 4-hydroxyphenylpyruvate dioxygenase: hppD (CNX70_02890).
  L-Cysteine => [Enzyme]-S-sulfanylcysteine. [Enzyme]-cysteine + L-Cysteine <=> [Enzyme]-S-sulfanylcysteine + L-Alanine (R07460, EC 2.8.1.7). Catalysed by cysteine desulfurase: CNX70_03090, CNX70_21050.
  7,8-Dihydrobiopterin => Tetrahydrobiopterin. Tetrahydrobiopterin + NADP+ <=> 7,8-Dihydrobiopterin + NADPH + H+ (R11765, EC 1.5.1.3). Catalysed by dihydrofolate reductase: CNX70_17590.
  THF-polyglutamate <=> THF-polyglutamate. ATP + THF-polyglutamate(n) + L-Glutamate <=> ADP + Orthophosphate + THF-polyglutamate(n+1) (R04241, EC 6.3.2.17). Catalysed by dihydrofolate synthase / folylpolyglutamate synthase: CNX70_22335.

Other genes on the map:
  CNX70_11705: sterol-binding protein [K24843]

The pathway described above: Biosynthesis of cofactors - Janthinobacterium svalbardensis
KEGG pathway jsv01240

Modules complete in this genome:
  Riboflavin biosynthesis, plants and bacteria, GTP => riboflavin/FMN/FAD (M00125)
  Tetrahydrofolate biosynthesis, GTP => THF (M00126)
  Adenine ribonucleotide biosynthesis, IMP => ADP,ATP (M00049)
  Pyrimidine ribonucleotide biosynthesis, UMP => UDP/UTP,CDP/CTP (M00052)
  NAD biosynthesis, aspartate => quinolinate => NAD (M00115)
  Ubiquinone biosynthesis, prokaryotes, chorismate (+ polyprenyl-PP) => ubiquinol (M00117)
  Glutathione biosynthesis, glutamate => glutathione (M00118)
  Coenzyme A biosynthesis, pantothenate => CoA (M00120)
  Heme biosynthesis, plants and bacteria, glutamate => heme (M00121)
  Biotin biosynthesis, pimeloyl-ACP/CoA => biotin (M00123)
  Lipoic acid biosynthesis, plants and bacteria, octanoyl-ACP => dihydrolipoyl-E2/H (M00881)
  Molybdenum cofactor biosynthesis, GTP => molybdenum cofactor (M00880)
  Ubiquinone biosynthesis, O2-independent, prokaryotes, chorismate (+ polyprenyl-PP) => ubiquinol (M00989)
